Metabolic pathways - Methanomicrobium antiquum (part 1 of 4)
KEGG pathway manq01100
Organism: Methanomicrobium antiquum (Prokaryotes > Archaea > Methanobacteriota > Methanomicrobium)
Derived from the reference map by orthology, which does not show that the pathway is active here.
Class: Pathway map

[Valine/isoleucine biosynthesis, pyruvate => valine / 2-oxobutanoate => isoleucine (module M00019, complete in this genome)]
Step 1: Pyruvate <=> (S)-2-Acetolactate. (S)-2-Acetolactate + CO2 <=> 2 Pyruvate (R00226, EC 2.2.1.6). Catalysed by acetolactate synthase I/II/III large subunit: L1994_04530, ilvB (L1994_09930); acetolactate synthase I/III small subunit: ilvN (L1994_09935).
Step 2: (S)-2-Acetolactate <=> 3-Hydroxy-3-methyl-2-oxobutanoic acid (R05071, EC 1.1.1.86). Catalysed by ketol-acid reductoisomerase: ilvC (L1994_09915).
Step 3: 3-Hydroxy-3-methyl-2-oxobutanoic acid => (R)-2,3-Dihydroxy-3-methylbutanoate. (R)-2,3-Dihydroxy-3-methylbutanoate + NADP+ <=> 3-Hydroxy-3-methyl-2-oxobutanoic acid + NADPH + H+ (R04440, EC 1.1.1.86). Catalysed by ketol-acid reductoisomerase: ilvC.
  Alternative to steps 2-3: (S)-2-Acetolactate => (R)-2,3-Dihydroxy-3-methylbutanoate. (R)-2,3-Dihydroxy-3-methylbutanoate + NADP+ <=> (S)-2-Acetolactate + NADPH + H+ (R04439, EC 1.1.1.86). Catalysed by ketol-acid reductoisomerase: ilvC.
Step 4: (R)-2,3-Dihydroxy-3-methylbutanoate <=> 3-Methyl-2-oxobutanoic acid. (R)-2,3-Dihydroxy-3-methylbutanoate <=> 3-Methyl-2-oxobutanoic acid + H2O (R04441, EC 4.2.1.9). Catalysed by dihydroxy-acid dehydratase: ilvD (L1994_10055).
Step 5: 3-Methyl-2-oxobutanoic acid <=> L-Valine. L-Valine + 2-Oxoglutarate <=> 3-Methyl-2-oxobutanoic acid + L-Glutamate (R01214, EC 2.6.1.42). Catalysed by branched-chain amino acid aminotransferase: ilvE (L1994_05900).
Step 6: New starting compound: 2-Oxobutanoate <=> (S)-2-Aceto-2-hydroxybutanoate. Pyruvate + 2-Oxobutanoate <=> (S)-2-Aceto-2-hydroxybutanoate + CO2 (R08648, EC 2.2.1.6). Catalysed by acetolactate synthase I/II/III large subunit: L1994_04530, ilvB; acetolactate synthase I/III small subunit: ilvN.
Step 7: (S)-2-Aceto-2-hydroxybutanoate <=> (R)-3-Hydroxy-3-methyl-2-oxopentanoate (R05069, EC 1.1.1.86). Catalysed by ketol-acid reductoisomerase: ilvC.
Step 8: (R)-3-Hydroxy-3-methyl-2-oxopentanoate => (R)-2,3-Dihydroxy-3-methylpentanoate. (R)-2,3-Dihydroxy-3-methylpentanoate + NADP+ <=> (R)-3-Hydroxy-3-methyl-2-oxopentanoate + NADPH + H+ (R05068, EC 1.1.1.86). Catalysed by ketol-acid reductoisomerase: ilvC.
Step 9: (R)-2,3-Dihydroxy-3-methylpentanoate <=> (S)-3-Methyl-2-oxopentanoic acid. (R)-2,3-Dihydroxy-3-methylpentanoate <=> (S)-3-Methyl-2-oxopentanoic acid + H2O (R05070, EC 4.2.1.9). Catalysed by dihydroxy-acid dehydratase: ilvD.
Step 10: (S)-3-Methyl-2-oxopentanoic acid <=> L-Isoleucine. L-Isoleucine + 2-Oxoglutarate <=> (S)-3-Methyl-2-oxopentanoic acid + L-Glutamate (R02199, EC 2.6.1.42). Catalysed by branched-chain amino acid aminotransferase: ilvE.

[Methanogenesis, CO2 => methane (module M00567, complete in this genome)]
Step 1: CO2 <=> Formylmethanofuran. Formylmethanofuran + 2 Oxidized ferredoxin + H2O <=> Methanofuran + 2 Reduced ferredoxin + CO2 + 2 H+ (R03015, EC 1.2.7.12). Catalysed by formylmethanofuran dehydrogenase subunit D: L1994_01150, L1994_01190; 4Fe-4S ferredoxin: L1994_01125; 4Fe-4S ferredoxin: L1994_01120; formylmethanofuran dehydrogenase subunit E: L1994_07520.
Step 2: Formylmethanofuran <=> 5-Formyl-5,6,7,8-tetrahydromethanopterin. Formylmethanofuran + 5,6,7,8-Tetrahydromethanopterin <=> Methanofuran + 5-Formyl-5,6,7,8-tetrahydromethanopterin (R03390, EC 2.3.1.101). Catalysed by formylmethanofuran--tetrahydromethanopterin N-formyltransferase: fhcD (L1994_01115), fhcD (L1994_04945).
Step 3: 5-Formyl-5,6,7,8-tetrahydromethanopterin <=> 5,10-Methenyltetrahydromethanopterin. 5,10-Methenyltetrahydromethanopterin + H2O <=> 5-Formyl-5,6,7,8-tetrahydromethanopterin + H+ (R03464, EC 3.5.4.27). Catalysed by methenyltetrahydromethanopterin cyclohydrolase: mch (L1994_10950).
Step 4: 5,10-Methenyltetrahydromethanopterin <=> 5,10-Methylenetetrahydromethanopterin. 5,10-Methylenetetrahydromethanopterin + Coenzyme F420 + H+ <=> 5,10-Methenyltetrahydromethanopterin + Reduced coenzyme F420 (R04456, EC 1.5.98.1). Catalysed by methylenetetrahydromethanopterin dehydrogenase: L1994_02955.
Step 5: 5,10-Methylenetetrahydromethanopterin <=> 5-Methyl-5,6,7,8-tetrahydromethanopterin. 5,10-Methylenetetrahydromethanopterin + Reduced coenzyme F420 <=> 5-Methyl-5,6,7,8-tetrahydromethanopterin + Coenzyme F420 (R04464, EC 1.5.98.2). Catalysed by 5,10-methylenetetrahydromethanopterin reductase: L1994_02945.
Step 6: 5-Methyl-5,6,7,8-tetrahydromethanopterin + Coenzyme M => 2-(Methylthio)ethanesulfonate. 5-Methyl-5,6,7,8-tetrahydromethanopterin + Coenzyme M + 2 Sodium cation(side 1) <=> 5,6,7,8-Tetrahydromethanopterin + 2-(Methylthio)ethanesulfonate + 2 Sodium cation(side 2) (R04347, EC 7.2.1.4). Catalysed by tetrahydromethanopterin S-methyltransferase subunit A: mtrA (L1994_01345), mtrA (L1994_01355); tetrahydromethanopterin S-methyltransferase subunit B: mtrB (L1994_01340); tetrahydromethanopterin S-methyltransferase subunit C: mtrC (L1994_01335); tetrahydromethanopterin S-methyltransferase subunit D: mtrD (L1994_01330); tetrahydromethanopterin S-methyltransferase subunit E: mtrE (L1994_01325); tetrahydromethanopterin S-methyltransferase subunit F: L1994_01350; tetrahydromethanopterin S-methyltransferase subunit H: mtrH (L1994_01360).
Step 7: 2-(Methylthio)ethanesulfonate + Coenzyme B <=> Methane + Coenzyme M 7-mercaptoheptanoylthreonine-phosphate heterodisulfide. Coenzyme B + 2-(Methylthio)ethanesulfonate <=> Coenzyme M 7-mercaptoheptanoylthreonine-phosphate heterodisulfide + Methane (R04541, EC 2.8.4.1). Catalysed by methyl-coenzyme M reductase alpha subunit: mcrA (L1994_01320); methyl-coenzyme M reductase beta subunit: mcrB (L1994_01300); methyl-coenzyme M reductase gamma subunit: mcrG (L1994_01315).
Step 8: Coenzyme M 7-mercaptoheptanoylthreonine-phosphate heterodisulfide <=> Coenzyme B + Coenzyme M. Coenzyme B + Coenzyme M + 2 Oxidized ferredoxin <=> Coenzyme M 7-mercaptoheptanoylthreonine-phosphate heterodisulfide + 2 Reduced ferredoxin + 2 H+ (R11931, EC 1.8.7.3). Catalysed by heterodisulfide reductase subunit B2: hdrB (L1994_01135); heterodisulfide reductase subunit C2: hdrC (L1994_01130). Alternatively: Coenzyme B + Coenzyme M + 2 Coenzyme F420 + 2 Reduced ferredoxin + 2 H+ <=> Coenzyme M 7-mercaptoheptanoylthreonine-phosphate heterodisulfide + 2 Reduced coenzyme F420 + 2 Oxidized ferredoxin (R11928, EC 1.8.98.4). Catalysed by heterodisulfide reductase subunit B2: hdrB; heterodisulfide reductase subunit C2: hdrC. Alternatively: Coenzyme B + Coenzyme M + 2 Reduced ferredoxin + 2 H+ <=> Coenzyme M 7-mercaptoheptanoylthreonine-phosphate heterodisulfide + 2 Oxidized ferredoxin + 2 Hydrogen (R11943, EC 1.8.98.5). Catalysed by heterodisulfide reductase subunit B2: hdrB; heterodisulfide reductase subunit C2: hdrC; F420-non-reducing hydrogenase large subunit: L1994_11490; F420-non-reducing hydrogenase iron-sulfur subunit: L1994_01145; F420-non-reducing hydrogenase small subunit: L1994_11495. Alternatively: Coenzyme B + Coenzyme M + 2 Reduced ferredoxin + 2 CO2 + 2 H+ <=> Coenzyme M 7-mercaptoheptanoylthreonine-phosphate heterodisulfide + 2 Oxidized ferredoxin + 2 Formate (R11944, EC 1.8.98.6). Catalysed by formate dehydrogenase (coenzyme F420) beta subunit: L1994_04165, L1994_05185; heterodisulfide reductase subunit B2: hdrB; heterodisulfide reductase subunit C2: hdrC; F420-non-reducing hydrogenase iron-sulfur subunit: L1994_01145; formate dehydrogenase (coenzyme F420) alpha subunit: L1994_04160, fdhF (L1994_05190).

[Lysine biosynthesis, DAP aminotransferase pathway, aspartate => lysine (module M00527, complete in this genome)]
Step 1: L-Aspartate <=> 4-Phospho-L-aspartate. ATP + L-Aspartate <=> ADP + 4-Phospho-L-aspartate (R00480, EC 2.7.2.4). Catalysed by aspartate kinase: L1994_00370.
Step 2: 4-Phospho-L-aspartate <=> L-Aspartate 4-semialdehyde. L-Aspartate 4-semialdehyde + Orthophosphate + NADP+ <=> 4-Phospho-L-aspartate + NADPH + H+ (R02291, EC 1.2.1.11). Catalysed by aspartate-semialdehyde dehydrogenase: asd (L1994_05405).
Step 3: L-Aspartate 4-semialdehyde <=> (2S,4S)-4-Hydroxy-2,3,4,5-tetrahydrodipicolinate. L-Aspartate 4-semialdehyde + Pyruvate <=> (2S,4S)-4-Hydroxy-2,3,4,5-tetrahydrodipicolinate + H2O (R10147, EC 4.3.3.7). Catalysed by 4-hydroxy-tetrahydrodipicolinate synthase: dapA (L1994_05420).
Step 4: (2S,4S)-4-Hydroxy-2,3,4,5-tetrahydrodipicolinate <=> 2,3,4,5-Tetrahydrodipicolinate. 2,3,4,5-Tetrahydrodipicolinate + NAD+ + H2O <=> (2S,4S)-4-Hydroxy-2,3,4,5-tetrahydrodipicolinate + NADH + H+ (R04198, EC 1.17.1.8). Catalysed by 4-hydroxy-tetrahydrodipicolinate reductase: dapB (L1994_05415). Alternatively: 2,3,4,5-Tetrahydrodipicolinate + NADP+ + H2O <=> (2S,4S)-4-Hydroxy-2,3,4,5-tetrahydrodipicolinate + NADPH + H+ (R04199, EC 1.17.1.8). Catalysed by 4-hydroxy-tetrahydrodipicolinate reductase: dapB.
Step 5: 2,3,4,5-Tetrahydrodipicolinate <=> LL-2,6-Diaminoheptanedioate. LL-2,6-Diaminoheptanedioate + 2-Oxoglutarate <=> 2,3,4,5-Tetrahydrodipicolinate + L-Glutamate + H2O (R07613, EC 2.6.1.83). Catalysed by LL-diaminopimelate aminotransferase: L1994_08055.
Step 6: LL-2,6-Diaminoheptanedioate <=> meso-2,6-Diaminoheptanedioate (R02735, EC 5.1.1.7). Catalysed by diaminopimelate epimerase: dapF (L1994_06795).
Step 7: meso-2,6-Diaminoheptanedioate <=> L-Lysine. meso-2,6-Diaminoheptanedioate <=> L-Lysine + CO2 (R00451, EC 4.1.1.20). Catalysed by diaminopimelate decarboxylase: lysA (L1994_08050).

[C5 isoprenoid biosynthesis, mevalonate pathway, archaea (module M00849, complete in this genome)]
Step 1: Acetyl-CoA <=> Acetoacetyl-CoA. 2 Acetyl-CoA <=> CoA + Acetoacetyl-CoA (R00238, EC 2.3.1.9). Catalysed by acetyl-CoA C-acetyltransferase: L1994_08670.
Step 2: Acetoacetyl-CoA + Acetyl-CoA <=> (S)-3-Hydroxy-3-methylglutaryl-CoA. (S)-3-Hydroxy-3-methylglutaryl-CoA + CoA <=> Acetyl-CoA + H2O + Acetoacetyl-CoA (R01978, EC 2.3.3.10). Catalysed by hydroxymethylglutaryl-CoA synthase: L1994_08665.
Step 3: (S)-3-Hydroxy-3-methylglutaryl-CoA <=> (R)-Mevalonate. (R)-Mevalonate + CoA + 2 NADP+ <=> (S)-3-Hydroxy-3-methylglutaryl-CoA + 2 NADPH + 2 H+ (R02082, EC 1.1.1.34). Catalysed by hydroxymethylglutaryl-CoA reductase (NADPH): hmgA (L1994_08700).
Step 4: (R)-Mevalonate <=> (R)-5-Phosphomevalonate. ATP + (R)-Mevalonate <=> ADP + (R)-5-Phosphomevalonate (R02245, EC 2.7.1.36). Catalysed by mevalonate kinase: mvk (L1994_07750).
Step 5: (R)-5-Phosphomevalonate <=> trans-Anhydromevalonate 5-phosphate. (R)-5-Phosphomevalonate <=> trans-Anhydromevalonate 5-phosphate + H2O (R12894, EC 4.2.1.182). Catalysed by phosphomecalonate degydratase small subunit: L1994_07210; phosphomecalonate degydratase large subunit: L1994_03865.
Step 6: trans-Anhydromevalonate 5-phosphate <=> Isopentenyl phosphate. trans-Anhydromevalonate 5-phosphate <=> Isopentenyl phosphate + CO2 (R12895, EC 4.1.1.126). Catalysed by flavin prenyltransferase: L1994_03855; anhydromevalonate phosphate decarboxylase: L1994_03860.
Step 7: From the product of step 3: (R)-Mevalonate <=> (R)-Mevalonate 3-phosphate. Reaction R10779. No gene is listed for this step.
Step 8: (R)-Mevalonate 3-phosphate <=> (R)-Mevalonate 3,5-bisphosphate. Reaction R10780. No gene is listed for this step.
Step 9: (R)-Mevalonate 3,5-bisphosphate <=> Isopentenyl phosphate. Reaction R10781. No gene is listed for this step.
Step 10: Isopentenyl phosphate <=> Isopentenyl diphosphate. ATP + Isopentenyl phosphate <=> ADP + Isopentenyl diphosphate (R10093, EC 2.7.4.26). Catalysed by isopentenyl phosphate kinase: L1994_07755.
Step 11: Isopentenyl diphosphate <=> Dimethylallyl diphosphate (R01123, EC 5.3.3.2). Catalysed by isopentenyl-diphosphate Delta-isomerase: fni (L1994_07760).

[Incomplete reductive citrate cycle, acetyl-CoA => oxoglutarate (module M00620, complete in this genome)]
Step 1: Acetyl-CoA <=> Pyruvate. 2 Reduced ferredoxin + Acetyl-CoA + CO2 + 2 H+ <=> 2 Oxidized ferredoxin + Pyruvate + CoA (R01196, EC 1.2.7.1, 1.2.7.11). Catalysed by pyruvate ferredoxin oxidoreductase alpha subunit: porA (L1994_00445), porA (L1994_08590); pyruvate ferredoxin oxidoreductase beta subunit: L1994_00450, L1994_08595; pyruvate ferredoxin oxidoreductase delta subunit: L1994_00440, L1994_08580; pyruvate ferredoxin oxidoreductase gamma subunit: L1994_00435, L1994_08585; 2-oxoglutarate/2-oxoacid ferredoxin oxidoreductase subunit alpha: L1994_02510; 2-oxoglutarate/2-oxoacid ferredoxin oxidoreductase subunit beta: L1994_02515.
Step 2: Pyruvate <=> Oxaloacetate. ATP + Pyruvate + HCO3- <=> ADP + Orthophosphate + Oxaloacetate (R00344, EC 6.4.1.1). Catalysed by pyruvate carboxylase subunit A: L1994_04515; pyruvate carboxylase subunit B: L1994_04510.
Step 3: Oxaloacetate <=> (S)-Malate. (S)-Malate + NAD+ <=> Oxaloacetate + NADH + H+ (R00342, EC 1.1.1.37). Catalysed by malate dehydrogenase: L1994_06665, L1994_10190.
Step 4: (S)-Malate <=> Fumarate. (S)-Malate <=> Fumarate + H2O (R01082, EC 4.2.1.2). Catalysed by fumarate hydratase subunit alpha: L1994_02495; fumarate hydratase subunit beta: L1994_02500.
Step 5: Fumarate <=> Succinate. Fumarate + Coenzyme M + Coenzyme B <=> Succinate + Coenzyme M 7-mercaptoheptanoylthreonine-phosphate heterodisulfide (R10660, EC 1.3.4.1). Catalysed by fumarate reductase (CoM/CoB) subunit B: L1994_00360.
Step 6: Succinate <=> Succinyl-CoA. ATP + Succinate + CoA <=> ADP + Orthophosphate + Succinyl-CoA (R00405, EC 6.2.1.5). Catalysed by succinyl-CoA synthetase alpha subunit: sucD (L1994_02530); succinyl-CoA synthetase beta subunit: sucC (L1994_02525).
Step 7: Succinyl-CoA <=> 2-Oxoglutarate. 2 Reduced ferredoxin + Succinyl-CoA + CO2 + 2 H+ <=> 2 Oxidized ferredoxin + 2-Oxoglutarate + CoA (R01197, EC 1.2.7.11, 1.2.7.3). Catalysed by 2-oxoglutarate/2-oxoacid ferredoxin oxidoreductase subunit alpha: L1994_02510; 2-oxoglutarate/2-oxoacid ferredoxin oxidoreductase subunit beta: L1994_02515; 2-oxoglutarate ferredoxin oxidoreductase subunit delta: L1994_02505; 2-oxoglutarate ferredoxin oxidoreductase subunit gamma: L1994_02520.

[Tryptophan biosynthesis, chorismate => tryptophan (module M00023, complete in this genome)]
Step 1: Chorismate <=> Anthranilate. Chorismate + Ammonia <=> Anthranilate + Pyruvate + H2O (R00985, EC 4.1.3.27). Catalysed by anthranilate synthase component I: L1994_03455; anthranilate synthase component II: L1994_03450. Alternatively: Chorismate + L-Glutamine <=> Anthranilate + Pyruvate + L-Glutamate (R00986, EC 4.1.3.27). Catalysed by anthranilate synthase component I: L1994_03455; anthranilate synthase component II: L1994_03450.
Step 2: Anthranilate <=> N-(5-Phospho-D-ribosyl)anthranilate. N-(5-Phospho-D-ribosyl)anthranilate + Diphosphate <=> Anthranilate + 5-Phospho-alpha-D-ribose 1-diphosphate (R01073, EC 2.4.2.18). Catalysed by anthranilate phosphoribosyltransferase: trpD (L1994_03445).
Step 3: N-(5-Phospho-D-ribosyl)anthranilate <=> 1-(2-Carboxyphenylamino)-1-deoxy-D-ribulose 5-phosphate (R03509, EC 5.3.1.24). Catalysed by phosphoribosylanthranilate isomerase: L1994_03435, L1994_04875.
Step 4: 1-(2-Carboxyphenylamino)-1-deoxy-D-ribulose 5-phosphate <=> Indoleglycerol phosphate. 1-(2-Carboxyphenylamino)-1-deoxy-D-ribulose 5-phosphate <=> Indoleglycerol phosphate + CO2 + H2O (R03508, EC 4.1.1.48). Catalysed by indole-3-glycerol phosphate synthase: L1994_03440.
Step 5: Indoleglycerol phosphate <=> L-Tryptophan. L-Serine + Indoleglycerol phosphate <=> L-Tryptophan + D-Glyceraldehyde 3-phosphate + H2O (R02722, EC 4.2.1.20). Catalysed by tryptophan synthase alpha chain: trpA (L1994_03425); tryptophan synthase beta chain: trpB (L1994_03430).

[De novo pyrimidine biosynthesis, glutamine (+ PRPP) => UMP (module M00051, complete in this genome)]
Step 1: L-Glutamine <=> Carbamoyl phosphate. 2 ATP + L-Glutamine + HCO3- + H2O <=> 2 ADP + Orthophosphate + L-Glutamate + Carbamoyl phosphate (R00575, EC 6.3.5.5). Catalysed by carbamoyl-phosphate synthase large subunit: carB (L1994_04195); carbamoyl-phosphate synthase small subunit: carA (L1994_04190).
Step 2: Carbamoyl phosphate <=> N-Carbamoyl-L-aspartate. Carbamoyl phosphate + L-Aspartate <=> Orthophosphate + N-Carbamoyl-L-aspartate (R01397, EC 2.1.3.2). Catalysed by aspartate carbamoyltransferase catalytic subunit: pyrB (L1994_03555); aspartate carbamoyltransferase regulatory subunit: pyrI (L1994_03550).
Step 3: N-Carbamoyl-L-aspartate <=> (S)-Dihydroorotate. (S)-Dihydroorotate + H2O <=> N-Carbamoyl-L-aspartate (R01993, EC 3.5.2.3). Catalysed by dihydroorotase: pyrC (L1994_06250).
Step 4: (S)-Dihydroorotate <=> Orotate. (S)-Dihydroorotate + NAD+ <=> Orotate + H+ + NADH (R01869, EC 1.3.1.14). Catalysed by dihydroorotate dehydrogenase electron transfer subunit: L1994_06675; dihydroorotate dehydrogenase (NAD+) catalytic subunit: L1994_06670.
Step 5: Orotate + 5-Phospho-alpha-D-ribose 1-diphosphate <=> Orotidine 5'-phosphate. Orotidine 5'-phosphate + Diphosphate <=> Orotate + 5-Phospho-alpha-D-ribose 1-diphosphate (R01870, EC 2.4.2.10). Catalysed by orotate phosphoribosyltransferase: pyrE (L1994_06215).
Step 6: Orotidine 5'-phosphate <=> UMP. Orotidine 5'-phosphate <=> UMP + CO2 (R00965, EC 4.1.1.23). Catalysed by orotidine-5'-phosphate decarboxylase: pyrF (L1994_10240).

[F420 biosynthesis, archaea (module M00378, complete in this genome)]
Step 1: 5-Amino-6-(1-D-ribitylamino)uracil <=> 5-Amino-5-(4-hydroxybenzyl)-6-(D-ribitylimino)-5,6-dihydrouracil. 5-Amino-6-(1-D-ribitylamino)uracil + L-Tyrosine + S-Adenosyl-L-methionine <=> 5-Amino-5-(4-hydroxybenzyl)-6-(D-ribitylimino)-5,6-dihydrouracil + Iminoglycine + L-Methionine + 5'-Deoxyadenosine (R12161, EC 2.5.1.147). Catalysed by 5-amino-6-(D-ribitylamino)uracil---L-tyrosine 4-hydroxyphenyl transferase: cofH (L1994_05745), cofH (L1994_09265).
Step 2: 5-Amino-5-(4-hydroxybenzyl)-6-(D-ribitylimino)-5,6-dihydrouracil <=> 7,8-Didemethyl-8-hydroxy-5-deazariboflavin. 5-Amino-5-(4-hydroxybenzyl)-6-(D-ribitylimino)-5,6-dihydrouracil + S-Adenosyl-L-methionine <=> 7,8-Didemethyl-8-hydroxy-5-deazariboflavin + Ammonia + L-Methionine + 5'-Deoxyadenosine (R12162, EC 4.3.1.32). Catalysed by 7,8-didemethyl-8-hydroxy-5-deazariboflavin synthase: cofG (L1994_07995).
Step 3: New starting compound: (2S)-2-Phospholactate <=> (2S)-Lactyl-2-diphospho-5'-guanosine. (2S)-2-Phospholactate + GTP <=> (2S)-Lactyl-2-diphospho-5'-guanosine + Diphosphate (R09397, EC 2.7.7.68). Catalysed by 2-phospho-L-lactate/phosphoenolpyruvate guanylyltransferase: cofC (L1994_07970).
Step 4: (2S)-Lactyl-2-diphospho-5'-guanosine + 7,8-Didemethyl-8-hydroxy-5-deazariboflavin <=> Coenzyme F420-0. 7,8-Didemethyl-8-hydroxy-5-deazariboflavin + (2S)-Lactyl-2-diphospho-5'-guanosine <=> Coenzyme F420-0 + GMP (R09398, EC 2.7.8.28). Catalysed by LPPG:FO 2-phospho-L-lactate transferase: cofD (L1994_03845), L1994_06850.
Step 5: Coenzyme F420-0 <=> Coenzyme F420-1. Coenzyme F420-0 + GTP + L-Glutamate <=> Coenzyme F420-1 + GDP + Orthophosphate (R09399, EC 6.3.2.31). Catalysed by coenzyme F420-0:L-glutamate ligase / coenzyme F420-1:gamma-L-glutamate ligase: L1994_06160.
Step 6: Coenzyme F420-1 <=> Coenzyme F420. Coenzyme F420-1 + GTP + L-Glutamate <=> Coenzyme F420 + GDP + Orthophosphate (R09400, EC 6.3.2.34). Catalysed by coenzyme F420-0:L-glutamate ligase / coenzyme F420-1:gamma-L-glutamate ligase: L1994_06160.

[Pentose bisphosphate pathway (nucleoside degradation), archaea, nucleoside/NMP => 3-PGA/glycerone phosphate (module M00968, complete in this genome)]
Step 1: Uridine <=> alpha-D-Ribose 1-phosphate. Reaction R01876. No gene is listed for this step.
Step 2: New starting compound: Guanosine <=> alpha-D-Ribose 1-phosphate. Reaction R02147. No gene is listed for this step.
Step 3: alpha-D-Ribose 1-phosphate <=> D-Ribose 1,5-bisphosphate. Reaction R11535 or R13089. No gene is listed for this step.
Step 4: New starting compound: AMP <=> D-Ribose 1,5-bisphosphate. AMP + Orthophosphate <=> Adenine + D-Ribose 1,5-bisphosphate (R10836, EC 2.4.2.57). Catalysed by AMP phosphorylase: L1994_08825.
Step 5: New starting compound: CMP <=> D-Ribose 1,5-bisphosphate. CMP + Orthophosphate <=> Cytosine + D-Ribose 1,5-bisphosphate (R10837, EC 2.4.2.57). Catalysed by AMP phosphorylase: L1994_08825.
Step 6: New starting compound: UMP <=> D-Ribose 1,5-bisphosphate. UMP + Orthophosphate <=> Uracil + D-Ribose 1,5-bisphosphate (R10838, EC 2.4.2.57). Catalysed by AMP phosphorylase: L1994_08825.
Step 7: D-Ribose 1,5-bisphosphate <=> D-Ribulose 1,5-bisphosphate (R10555, EC 5.3.1.29). Catalysed by ribose 1,5-bisphosphate isomerase: L1994_08805.
Step 8: D-Ribulose 1,5-bisphosphate <=> 3-Phospho-D-glycerate. D-Ribulose 1,5-bisphosphate + Oxygen <=> 3-Phospho-D-glycerate + 2-Phosphoglycolate (R03140, EC 4.1.1.39). Catalysed by ribulose-bisphosphate carboxylase large chain: L1994_06790.
Step 9: From the product of step 7: D-Ribulose 1,5-bisphosphate <=> D-Ribulose 1-phosphate. Reaction R13090. No gene is listed for this step.
Step 10: D-Ribulose 1-phosphate <=> Glycerone phosphate. D-Ribulose 1-phosphate <=> Glycerone phosphate + Glycolaldehyde (R12696, EC 4.1.2.17). Catalysed by L-fuculose-phosphate aldolase: L1994_04435.

[Ornithine biosynthesis, glutamate => ornithine (module M00028, complete in this genome)]
Step 1: L-Glutamate <=> N-Acetyl-L-glutamate. Acetyl-CoA + L-Glutamate <=> CoA + N-Acetyl-L-glutamate (R00259, EC 2.3.1.1). Catalysed by glutamate N-acetyltransferase / amino-acid N-acetyltransferase: argJ (L1994_00235).
Step 2: N-Acetyl-L-glutamate <=> N-Acetyl-L-glutamate 5-phosphate. ATP + N-Acetyl-L-glutamate <=> ADP + N-Acetyl-L-glutamate 5-phosphate (R02649, EC 2.7.2.8). Catalysed by acetylglutamate kinase: argB (L1994_00240).
Step 3: N-Acetyl-L-glutamate 5-phosphate <=> N-Acetyl-L-glutamate 5-semialdehyde. N-Acetyl-L-glutamate 5-semialdehyde + Orthophosphate + NADP+ <=> N-Acetyl-L-glutamate 5-phosphate + NADPH + H+ (R03443, EC 1.2.1.38). Catalysed by N-acetyl-gamma-glutamyl-phosphate reductase: argC (L1994_00225).
Step 4: N-Acetyl-L-glutamate 5-semialdehyde <=> N-Acetylornithine. N-Acetylornithine + 2-Oxoglutarate <=> N-Acetyl-L-glutamate 5-semialdehyde + L-Glutamate (R02283, EC 2.6.1.11). Catalysed by acetylornithine/N-succinyldiaminopimelate aminotransferase: L1994_01570.
Step 5: N-Acetylornithine <=> L-Ornithine. N-Acetylornithine + L-Glutamate <=> L-Ornithine + N-Acetyl-L-glutamate (R02282, EC 2.3.1.35). Catalysed by glutamate N-acetyltransferase / amino-acid N-acetyltransferase: argJ.

[Pyrimidine ribonucleotide biosynthesis, UMP => UDP/UTP,CDP/CTP (module M00052, complete in this genome)]
Step 1: UMP <=> UDP. ATP + UMP <=> ADP + UDP (R00158, EC 2.7.4.22). Catalysed by uridylate kinase: pyrH (L1994_06885).
Step 2: UDP <=> UTP. ATP + UDP <=> ADP + UTP (R00156, EC 2.7.4.6). Catalysed by nucleoside-diphosphate kinase: ndk (L1994_07320).
Step 3: UTP <=> CTP. ATP + UTP + Ammonia <=> ADP + Orthophosphate + CTP (R00571, EC 6.3.4.2). Catalysed by CTP synthase: pyrG (L1994_01560). Alternatively: ATP + UTP + L-Glutamine + H2O <=> ADP + Orthophosphate + CTP + L-Glutamate (R00573, EC 6.3.4.2). Catalysed by CTP synthase: pyrG.
Step 4: CTP <=> CDP. ATP + CDP <=> ADP + CTP (R00570, EC 2.7.4.6). Catalysed by nucleoside-diphosphate kinase: ndk.

[Molybdenum cofactor biosynthesis, GTP => molybdenum cofactor (module M00880, complete in this genome)]
Step 1: GTP <=> (8S)-3',8-Cyclo-7,8-dihydroguanosine 5'-triphosphate. GTP + S-Adenosyl-L-methionine + Reduced acceptor <=> (8S)-3',8-Cyclo-7,8-dihydroguanosine 5'-triphosphate + 5'-Deoxyadenosine + L-Methionine + Acceptor (R09394, EC 4.1.99.22). Catalysed by GTP 3',8-cyclase: moaA (L1994_05455).
Step 2: (8S)-3',8-Cyclo-7,8-dihydroguanosine 5'-triphosphate <=> Precursor Z. (8S)-3',8-Cyclo-7,8-dihydroguanosine 5'-triphosphate + H2O <=> Precursor Z + Diphosphate (R11372, EC 4.6.1.17). Catalysed by cyclic pyranopterin monophosphate synthase: moaC (L1994_03600).
Step 3: Precursor Z <=> Molybdopterin. Precursor Z + 2 Thiocarboxy-[sulfur-carrier protein] <=> Molybdopterin + 2 Sulfur-carrier protein (R09395, EC 2.8.1.12). Catalysed by molybdopterin synthase catalytic subunit: L1994_00490, L1994_02155, mobB (L1994_03925).
Step 4: Molybdopterin <=> Adenylated molybdopterin. ATP + Molybdopterin <=> Diphosphate + Adenylated molybdopterin (R09726, EC 2.7.7.75). Catalysed by molybdopterin adenylyltransferase: L1994_04290.
Step 5: Adenylated molybdopterin <=> Molybdoenzyme molybdenum cofactor. Adenylated molybdopterin + Molybdate <=> Molybdoenzyme molybdenum cofactor + AMP + H2O (R09735, EC 2.10.1.1). Catalysed by molybdopterin molybdotransferase: L1994_01195, L1994_01200.

[Thiamine biosynthesis, archaea, AIR (+ NAD+) => TMP/TPP (module M00896, complete in this genome)]
Step 1: Glycine + NAD+ <=> ADP-5-ethyl-4-methylthiazole-2-carboxylate. NAD+ + Glycine + Hydrogen sulfide <=> Nicotinamide + ADP-5-ethyl-4-methylthiazole-2-carboxylate + 3 H2O (R12026, EC 2.4.2.59). Catalysed by sulfide-dependent adenosine diphosphate thiazole synthase: L1994_01520.
Step 2: ADP-5-ethyl-4-methylthiazole-2-carboxylate <=> 2-(2-Carboxy-4-methylthiazol-5-yl)ethyl phosphate. Reaction R10711. No gene is listed for this step.
Step 3: New starting compound: Aminoimidazole ribotide <=> 4-Amino-2-methyl-5-(phosphooxymethyl)pyrimidine. Aminoimidazole ribotide + S-Adenosyl-L-methionine <=> 4-Amino-2-methyl-5-(phosphooxymethyl)pyrimidine + 5'-Deoxyadenosine + L-Methionine + Formate + CO (R03472, EC 4.1.99.17). Catalysed by phosphomethylpyrimidine synthase: thiC (L1994_09310).
Step 4: 4-Amino-2-methyl-5-(phosphooxymethyl)pyrimidine <=> 4-Amino-5-hydroxymethyl-2-methylpyrimidine diphosphate. ATP + 4-Amino-2-methyl-5-(phosphooxymethyl)pyrimidine <=> ADP + 4-Amino-5-hydroxymethyl-2-methylpyrimidine diphosphate (R04509, EC 2.7.4.7). Catalysed by hydroxymethylpyrimidine/phosphomethylpyrimidine kinase: thiD (L1994_05970).
Step 5: 4-Amino-5-hydroxymethyl-2-methylpyrimidine diphosphate + 2-(2-Carboxy-4-methylthiazol-5-yl)ethyl phosphate <=> Thiamin monophosphate. 4-Amino-5-hydroxymethyl-2-methylpyrimidine diphosphate + 2-(2-Carboxy-4-methylthiazol-5-yl)ethyl phosphate <=> Thiamin monophosphate + Diphosphate + CO2 (R10712, EC 2.5.1.3). Catalysed by thiamine-phosphate pyrophosphorylase: thiE (L1994_01515), thiE (L1994_10980); thiamine-phosphate diphosphorylase: L1994_02280, L1994_05430.
Step 6: Thiamin monophosphate <=> Thiamin diphosphate. ATP + Thiamin monophosphate <=> ADP + Thiamin diphosphate (R00617, EC 2.7.4.16). Catalysed by thiamine-monophosphate kinase: thiL (L1994_00140).

[Adenine ribonucleotide biosynthesis, IMP => ADP,ATP (module M00049, complete in this genome)]
Step 1: IMP <=> N6-(1,2-Dicarboxyethyl)-AMP. GTP + IMP + L-Aspartate <=> GDP + Orthophosphate + N6-(1,2-Dicarboxyethyl)-AMP (R01135, EC 6.3.4.4). Catalysed by adenylosuccinate synthase: L1994_11120.
Step 2: N6-(1,2-Dicarboxyethyl)-AMP <=> AMP. N6-(1,2-Dicarboxyethyl)-AMP <=> Fumarate + AMP (R01083, EC 4.3.2.2). Catalysed by adenylosuccinate lyase: purB (L1994_06710).
Step 3: AMP <=> ADP. ATP + AMP <=> 2 ADP (R00127, EC 2.7.4.3). Catalysed by adenylate kinase: L1994_03085; adenylate kinase: L1994_01580.
Step 4: ADP <=> ATP. ATP + NDP <=> ADP + Nucleoside triphosphate (R00331, EC 2.7.4.6). Catalysed by nucleoside-diphosphate kinase: ndk.

[Isoleucine biosynthesis, pyruvate => 2-oxobutanoate (module M00535, complete in this genome)]
Step 1: Pyruvate <=> (R)-2-Methylmalate. Acetyl-CoA + Pyruvate + H2O <=> (R)-2-Methylmalate + CoA (R07399, EC 2.3.3.21). Catalysed by (R)-citramalate synthase: L1994_09925.
Step 2: (R)-2-Methylmalate <=> 2-Methylmaleate. (R)-2-Methylmalate <=> 2-Methylmaleate + H2O (R03896, EC 4.2.1.35). Catalysed by 3-isopropylmalate/(R)-2-methylmalate dehydratase large subunit: L1994_09940; 3-isopropylmalate/(R)-2-methylmalate dehydratase small subunit: L1994_01080, L1994_09945.
Step 3: 2-Methylmaleate <=> D-erythro-3-Methylmalate. 2-Methylmaleate + H2O <=> D-erythro-3-Methylmalate (R03898, EC 4.2.1.35). Catalysed by 3-isopropylmalate/(R)-2-methylmalate dehydratase large subunit: L1994_09940; 3-isopropylmalate/(R)-2-methylmalate dehydratase small subunit: L1994_01080, L1994_09945.
Step 4: D-erythro-3-Methylmalate <=> 2-Oxobutanoate. 2-Oxobutanoate + CO2 + NADH + H+ <=> D-erythro-3-Methylmalate + NAD+ (R00994, EC 1.1.1.85). Catalysed by 3-isopropylmalate dehydrogenase: L1994_09950.

[Leucine biosynthesis, 2-oxoisovalerate => 2-oxoisocaproate (module M00432, complete in this genome)]
Step 1: 3-Methyl-2-oxobutanoic acid + Acetyl-CoA <=> alpha-Isopropylmalate. alpha-Isopropylmalate + CoA <=> Acetyl-CoA + 3-Methyl-2-oxobutanoic acid + H2O (R01213, EC 2.3.3.13). Catalysed by 2-isopropylmalate synthase: L1994_09920.
Step 2: alpha-Isopropylmalate => (2R,3S)-3-Isopropylmalate. alpha-Isopropylmalate <=> 2-Isopropylmaleate + H2O (R03968, EC 4.2.1.33). Catalysed by 3-isopropylmalate/(R)-2-methylmalate dehydratase large subunit: L1994_09940; 3-isopropylmalate/(R)-2-methylmalate dehydratase small subunit: L1994_01080, L1994_09945. Then: (2R,3S)-3-Isopropylmalate <=> 2-Isopropylmaleate + H2O (R04001, EC 4.2.1.33). Catalysed by 3-isopropylmalate/(R)-2-methylmalate dehydratase large subunit: L1994_09940; 3-isopropylmalate/(R)-2-methylmalate dehydratase small subunit: L1994_01080, L1994_09945.
Step 3: (2R,3S)-3-Isopropylmalate <=> 4-Methyl-2-oxopentanoate. (2R,3S)-3-Isopropylmalate + NAD+ <=> (2S)-2-Isopropyl-3-oxosuccinate + NADH + H+ (R04426, EC 1.1.1.85). Catalysed by 3-isopropylmalate dehydrogenase: L1994_09950. Then: 4-Methyl-2-oxopentanoate + CO2 <=> (2S)-2-Isopropyl-3-oxosuccinate (R01652). Non-enzymatic.

[UDP-GlcNAc biosynthesis, prokaryotes, Fru-6P => UDP-GlcNAc (module M00909, complete in this genome)]
Step 1: D-Fructose 6-phosphate <=> D-Glucosamine 6-phosphate. L-Glutamine + D-Fructose 6-phosphate <=> L-Glutamate + D-Glucosamine 6-phosphate (R00768, EC 2.6.1.16). Catalysed by glutamine---fructose-6-phosphate transaminase (isomerizing): glmS (L1994_08260).
Step 2: D-Glucosamine 6-phosphate <=> alpha-D-Glucosamine 1-phosphate. alpha-D-Glucosamine 1-phosphate <=> D-Glucosamine 6-phosphate (R02060, EC 5.4.2.10). Catalysed by phosphoglucosamine mutase: L1994_08275.
Step 3: alpha-D-Glucosamine 1-phosphate <=> N-Acetyl-alpha-D-glucosamine 1-phosphate. Acetyl-CoA + alpha-D-Glucosamine 1-phosphate <=> CoA + N-Acetyl-alpha-D-glucosamine 1-phosphate (R05332, EC 2.3.1.157). Catalysed by UDP-N-acetylglucosamine diphosphorylase / glucose-1-phosphate thymidylyltransferase / UDP-N-acetylgalactosamine diphosphorylase / glucosamine-1-phosphate N-acetyltransferase / galactosamine-1-phosphate N-acetyltransferase: L1994_08270.
Step 4: N-Acetyl-alpha-D-glucosamine 1-phosphate <=> UDP-N-acetyl-alpha-D-glucosamine. UTP + N-Acetyl-alpha-D-glucosamine 1-phosphate <=> Diphosphate + UDP-N-acetyl-alpha-D-glucosamine (R00416, EC 2.7.7.23). Catalysed by UDP-N-acetylglucosamine diphosphorylase / glucose-1-phosphate thymidylyltransferase / UDP-N-acetylgalactosamine diphosphorylase / glucosamine-1-phosphate N-acetyltransferase / galactosamine-1-phosphate N-acetyltransferase: L1994_08270.

[Thiamine salvage pathway, HMP/HET => TMP (module M00899, complete in this genome)]
Step 1: 5-(2-Hydroxyethyl)-4-methylthiazole <=> 4-Methyl-5-(2-phosphooxyethyl)thiazole. ATP + 5-(2-Hydroxyethyl)-4-methylthiazole <=> ADP + 4-Methyl-5-(2-phosphooxyethyl)thiazole (R04448, EC 2.7.1.50). Catalysed by hydroxyethylthiazole kinase: thiM (L1994_10975).
Step 2: New starting compound: 4-Amino-5-hydroxymethyl-2-methylpyrimidine <=> 4-Amino-2-methyl-5-(phosphooxymethyl)pyrimidine. ATP + 4-Amino-5-hydroxymethyl-2-methylpyrimidine <=> ADP + 4-Amino-2-methyl-5-(phosphooxymethyl)pyrimidine (R03471, EC 2.7.1.49). Catalysed by hydroxymethylpyrimidine/phosphomethylpyrimidine kinase: thiD.
Step 3: 4-Amino-2-methyl-5-(phosphooxymethyl)pyrimidine <=> 4-Amino-5-hydroxymethyl-2-methylpyrimidine diphosphate. Reaction R04509 (thiD), as in step 4 of module M00896.
Step 4: 4-Amino-5-hydroxymethyl-2-methylpyrimidine diphosphate + 4-Methyl-5-(2-phosphooxyethyl)thiazole <=> Thiamin monophosphate. 4-Amino-5-hydroxymethyl-2-methylpyrimidine diphosphate + 4-Methyl-5-(2-phosphooxyethyl)thiazole <=> Diphosphate + Thiamin monophosphate (R03223, EC 2.5.1.3). Catalysed by thiamine-phosphate pyrophosphorylase: thiE; thiamine-phosphate diphosphorylase: L1994_02280, L1994_05430.

[C10-C20 isoprenoid biosynthesis, bacteria (module M00364, complete in this genome)]
Step 1: Dimethylallyl diphosphate + Isopentenyl diphosphate <=> Geranyl diphosphate. Dimethylallyl diphosphate + Isopentenyl diphosphate <=> Diphosphate + Geranyl diphosphate (R01658, EC 2.5.1.1). Catalysed by geranylgeranyl diphosphate synthase, type I: L1994_07770.
Step 2: Geranyl diphosphate + Isopentenyl diphosphate <=> trans,trans-Farnesyl diphosphate. Geranyl diphosphate + Isopentenyl diphosphate <=> Diphosphate + trans,trans-Farnesyl diphosphate (R02003, EC 2.5.1.10). Catalysed by geranylgeranyl diphosphate synthase, type I: L1994_07770.
